Model Exported from COBRA Toolbox (emilpaulitz/PCM): MetaCyc:thiamine diphosphate biosynthesis IV (eukaryotes)
Organism: Arabidopsis thaliana
4 reactions and 2 genes.

1. 2-methyl-4-amino-5-hydroxymethylpyrimidine-diphosphate:2-(2-carboxy-4-methylthiazol-5-yl)ethyl phosphate 2-methyl-4-aminopyrimidine-5-methenyltransferase (R10712), EC 2.5.1.3
   4-Amino-5-hydroxymethyl-2-methylpyrimidine diphosphate + 2-(2-Carboxy-4-methylthiazol-5-yl)ethyl phosphate <=> CO2, carbon dioxide + Diphosphate, Pyrophosphate + H+, proton + Thiamin monophosphate  (chloroplast)
   Genes: TH1 [At1g22940]
   Rhea 47848, 47849; KEGG R10712; MetaNetX MNXR114031

2. 2-methyl-4-amino-5-hydroxymethylpyrimidine-diphosphate:4-methyl-5-(2-phosphoethyl)-thiazole 2-methyl-4-aminopyridine-5-methenyltransferase (R03223), EC 2.5.1.3
   H+, proton + 4-Amino-5-hydroxymethyl-2-methylpyrimidine diphosphate + 4-Methyl-5-(2-phosphooxyethyl)thiazole => Diphosphate, Pyrophosphate + Thiamin monophosphate  (chloroplast)
   Genes: TH1 [At1g22940]
   Rhea 22328, 22329; KEGG R03223; MetaNetX MNXR188922
   Note: Imported from aragem model, gpr from Uniprot

3. thiamin monophosphate phosphohydrolase (R02135), EC 3.1.3.1, 3.1.3.100, 3.1.3.2
   H2O, water + Thiamin monophosphate => Orthophosphate + Thiamine  (chloroplast)
   Rhea 47948, 47949; KEGG R02135; MetaNetX MNXR104823
   Note: Imported from aragem model, gpr from Uniprot

4. ATP:thiamine diphosphotransferase (R00619), EC 2.7.6.2
   Adenosine 5-triphosphate + Thiamine => Adenosine 5-monophosphate + ThPP, Thiamine pyrophosphate + H+, proton  (chloroplast)
   Genes: GRMZM2G031461_T01.CDS
   Rhea 11576, 11577; KEGG R00619; MetaNetX MNXR104886
   Note: Evidence and GPR from Uniprot or BRENDA